One subsystem of 180311.0 (lanl/friendlyNets), a genome-scale metabolic model of Hespellia stercorisuis: 16 reactions and 15 genes.
The model file names no subsystems; reactions are grouped by the subsystem or pathway that their identifiers have in BiGG, VMH, KEGG or MetaCyc, so a group may be only a fragment of its pathway.

reaction | equation | compartment | EC | gene rule | PMID
NAD+ phosphohydrolase | H2O + NAD -> AMP + 2 H+ + Nicotinamide ribonucleotide | cytosol | 3.6.1.22, 3.6.1.9 | SHK71814.1 | -
Nicotinamide ribonucleotide phosphohydrolase | Nicotinamide ribonucleotide + H2O -> N-Ribosylnicotinamide + Phosphate | cytosol | 3.1.3.5 | SHJ51910.1 | -
N-Ribosylnicotinamide:orthophosphate ribosyltransferase | Phosphate + N-Ribosylnicotinamide <-> H+ + Nicotinamide + Ribose 1-phosphate | cytosol | 2.4.2.1 | SHK13777.1 or SHJ76138.1 | -
Nicotinamide amidohydrolase | Nicotinamide + H2O -> Niacin + NH3 | cytosol | 3.5.1.19, 3.5.1.4 | SHK65181.1 | -
nicotinic acid mononucleotide pyrophosphorylase | H2O + ATP + PRPP + Niacin -> ADP + Phosphate + PPi + H+ + Nicotinate ribonucleotide | cytosol | 2.4.2.11, 6.3.4.21 | SHK21150.1 | -
Nicotinate D-ribonucleotide phosphohydrolase | Nicotinate ribonucleotide + H2O -> Nicotinate D-ribonucleoside + Phosphate | cytosol | 3.1.3.5 | SHJ51910.1 or SHK25006.1 | -
Nicotinate D-ribonucleoside:orthophosphate ribosyltransferase | Phosphate + Nicotinate D-ribonucleoside <-> H+ + Niacin + Ribose 1-phosphate | cytosol | 2.4.2.1 | SHK13777.1 | -
Nicotinate D-ribonucleotide:diphosphate phosphoribosyltransferase | PPi + Nicotinate ribonucleotide <-> PRPP + Niacin | cytosol | 2.4.2.11 | SHK21150.1 | -
Nicotinate-nucleotide:pyrophosphate phosphoribosyltransferase (carboxylating) | H+ + PRPP + Quinolinate -> CO2 + PPi + Nicotinate ribonucleotide | cytosol | 2.4.2.19 | SHJ48228.1 | -
Nicotinamide-D-ribonucleotide amidohydrolase | H2O + Nicotinamide ribonucleotide <-> NH3 + Nicotinate ribonucleotide | cytosol | 3.5.1.42 | SHJ25223.1 | -
ATP:nicotinamide-nucleotide adenylyltransferase | ATP + Nicotinate ribonucleotide <-> Deamido-NAD + PPi | cytosol | 2.7.7.1, 2.7.7.18 | SHJ89660.1 | -
deamido-NAD+:ammonia ligase (AMP-forming) | ATP + NH3 + Deamido-NAD -> NAD + PPi + AMP + 2 H+ | cytosol | 6.3.1.5, 6.3.5.1 | SHJ33788.1 | -
ATP:nicotinamide-nucleotide adenylyltransferase | ATP + Nicotinamide ribonucleotide -> NAD + PPi | cytosol | 2.7.7.1, 2.7.7.18 | SHJ96064.1 or SHJ89660.1 | -
ATP:NAD+ 2'-phosphotransferase | ATP + NAD -> NADP + ADP + H+ | cytosol | 2.7.1.23 | SHJ23480.1 | -
L-aspartate:oxygen oxidoreductase | O2 + L-Aspartate -> H2O2 + H+ + Iminoaspartate | cytosol | 1.4.3.16 | SHJ48186.1 | -
glycerone phosphate:iminosuccinate alkyltransferase (cyclizing) | Glycerone-phosphate + Iminoaspartate -> Quinolinate + 2 H2O + Phosphate | cytosol | 2.5.1.72 | SHJ48157.1 | -

Genes: SHJ48157.1, SHJ51910.1, SHK25006.1, SHJ25223.1, SHJ48228.1, SHK65181.1, SHJ89660.1, SHK13777.1, SHJ76138.1, SHJ96064.1, SHK21150.1, SHK71814.1, SHJ23480.1, SHJ48186.1, SHJ33788.1

Subsystem: Nicotinate and nicotinamide metabolism